Lactobacillus plantarum strain RI-265 (Tjmoutinho/Lactobacillus): Carbon fixation in photosynthetic organisms
Organism: Lactiplantibacillus plantarum
4 reactions and 6 genes.
The model file names no subsystems; reactions are grouped by the subsystem or pathway that their identifiers have in BiGG, VMH, KEGG or MetaCyc, so a group may be only a fragment of its pathway.

- Sedoheptulose 1,7-bisphosphate ⇌ Glycerone-phosphate + D-Erythrose4-phosphate in the cytosol. Sedoheptulose 1,7-bisphosphate D-glyceraldehyde-3-phosphate-lyase (EC 4.1.2.-, 4.1.2.13), encoded by 1590_._622_._peg_._144.
- D-fructose-6-phosphate + Glyceraldehyde3-phosphate ⇌ D-Xylulose5-phosphate + D-Erythrose4-phosphate in the cytosol. D-Fructose 6-phosphate:D-glyceraldehyde-3-phosphate glycolaldehyde transferase (EC 2.2.1.1), encoded by 1590_._622_._peg_._3155 or 1590_._622_._peg_._517.
- H2O + Sedoheptulose 1,7-bisphosphate → Phosphate + Sedoheptulose7-phosphate in the cytosol. Sedoheptulose 1,7-bisphosphate 1-phosphohydrolase (EC 3.1.3.11, 3.1.3.37), encoded by 1590_._622_._peg_._198.
- Phosphate + D-fructose-6-phosphate → H2O + Acetylphosphate + D-Erythrose4-phosphate in the cytosol. D-fructose-6-phosphate D-erythrose-4-phosphate-lyase (adding phosphate; acetyl-phosphate-forming) (EC 4.1.2.22), encoded by 1590_._622_._peg_._2665 or 1590_._622_._peg_._3143.